Fischerella-sp-NIES-3754 (paromita98/RECONSTRUCTION-OF-GENOME-SCALE-METABOLIC-MODEL): allopregnanolone biosynthesis
Organism: an organism or community that the file does not name
13 reactions.

1. 5alpha-pregnane-3,20-dione:NADP+ 5-oxidoreductase, EC 1.3.1.22, 1.3.1.4, 1.3.1.30
   H+ + NADPH + Progesterone -> NADP + 5alpha-Pregnane-3,20-dione  (cytosol)

2. 3alpha-hydroxy-5alpha-pregnan-20-one:NADP+ 3-oxidoreductase(A-specific), EC 1.1.1.213
   H+ + NADPH + 5alpha-Pregnane-3,20-dione <-> NADP + 3-alpha-OH DHP  (cytosol)

3. Androsterone:NAD+ oxidoreductase, EC 1.1.1.213
   NAD + Androsterone <-> H+ + NADH + Androstanedione  (cytosol)

4. Androsterone:NADP+ oxidoreductase, EC 1.1.1.213
   NADP + Androsterone <-> H+ + NADPH + Androstanedione  (cytosol)

5. 5alpha-cholestan-3-one:NADP+ delta4-oxidoreductase, EC 1.3.1.22, 1.3.1.4, 1.3.1.30
   H+ + NADPH + Cholestenone -> NADP + 5alpha-Cholestan-3-one  (cytosol)

6. 4,5alpha-dihydrocortisone:NADP+ delta4-oxidoreductase, EC 1.3.1.22, 1.3.1.4, 1.3.1.30
   H+ + NADPH + Cortisone -> NADP + 4,5alpha-Dihydrocortisone  (cytosol)

7. 3alpha,7alpha-Dihydroxy-5beta-cholestane:NAD+ oxidoreductase (B-specific), EC 1.1.1.213
   NAD + 5beta-Cholestane-3alpha,7alpha-diol <-> H+ + NADH + 7alpha-Hydroxy-5beta-cholestan-3-one  (cytosol)

8. 3alpha,7alpha-Dihydroxy-5beta-cholestane:NADP+ oxidoreductase (B-specific), EC 1.1.1.213
   NADP + 5beta-Cholestane-3alpha,7alpha-diol <-> H+ + NADPH + 7alpha-Hydroxy-5beta-cholestan-3-one  (cytosol)

9. 3alpha,7alpha,12alpha-Trihydroxy-5beta-cholestane:NAD+ oxidoreductase (B-specific), EC 1.1.1.213
   NAD + 3alpha,7alpha,12alpha-Trihydroxycoprostane <-> H+ + NADH + 7alpha,12alpha-Dihydroxy-5beta-cholestan-3-one  (cytosol)

10. 3alpha,7alpha,12alpha-Trihydroxy-5beta-cholestane:NADP+ oxidoreductase (B-specific), EC 1.1.1.213
   NADP + 3alpha,7alpha,12alpha-Trihydroxycoprostane <-> H+ + NADPH + 7alpha,12alpha-Dihydroxy-5beta-cholestan-3-one  (cytosol)

11. 5alpha-Dihydrodeoxycorticosterone:NADP+ 5-oxidoreductase, EC 1.3.1.22, 1.3.1.4, 1.3.1.30
   H+ + NADPH + DOC -> NADP + Allopregnane-21-ol-3,20-dione  (cytosol)

12. 3alpha,21-dihydroxy-5alpha-pregnan-20-one:NADP+ 3-oxidoreductase(A-specific), EC 1.1.1.213
   H+ + NADPH + Allopregnane-21-ol-3,20-dione <-> NADP + 5-alpha-THDOC  (cytosol)

13. 5alpha-pregnane-3alpha,20alpha-diol:NADP+ oxidoreductase(A-specific), EC 1.1.1.213
   H+ + NADPH + Allopregnan-20alpha-ol-3-one <-> NADP + Allopregnane-3alpha,20alpha-diol  (cytosol)